One subsystem of Model Exported from COBRA Toolbox (emilpaulitz/PCM), a genome-scale metabolic model of an organism or community that the file does not name: 10 reactions and 21 genes.

- N-(L-Arginino)succinate <=> L-Arginine + 2 H+, proton + Fumarate in the chloroplast. 2-(Nomega-L-arginino)succinate arginine-lyase (fumarate-forming) (EC 4.3.2.1), encoded by LOC11423209.
- Glutamate + H+, proton + N-Acetylornithine => L-Ornithine + N-Acetyl-L-glutamate in the chloroplast. N2-Acetyl-L-ornithine:L-glutamate N-acetyltransferase (EC 2.3.1.35), encoded by LOC25484110.
- L-Ornithine + Carbamoyl phosphate <=> Orthophosphate + L-Citrulline in the chloroplast. Carbamoyl-phosphate:L-ornithine carbamoyltransferase (EC 2.1.3.3), encoded by LOC25482166 or LOC25490205.
- Adenosine 5-triphosphate + Aspartate + L-Citrulline => Diphosphate, Pyrophosphate + Adenosine 5-monophosphate + N-(L-Arginino)succinate in the chloroplast. L-Citrulline:L-aspartate ligase (AMP-forming) (EC 6.3.4.5), encoded by LOC11414012 or LOC11419138 or LOC11426372 or lcl_NC_053045.1_prot_XP_003608852.1_4951 or lcl_NC_053046.1_prot_XP_003613940.1_2261.
- Adenosine 5-triphosphate + H+, proton + N-Acetyl-L-glutamate <=> Adenosine 5-diphosphate + N-Acetyl-L-glutamate 5-phosphate in the chloroplast. ATP:N-acetyl-L-glutamate 5-phosphotransferase (EC 2.7.2.8), encoded by LOC11429980 or lcl_NC_053044.1_prot_XP_003603511.1_5349.
- NADP+ + Orthophosphate + H+, proton + N-Acetyl-L-glutamate 5-semialdehyde <=> NADPH + N-Acetyl-L-glutamate 5-phosphate in the chloroplast. N-acetyl-L-glutamate-5-semialdehyde:NADP+ 5-oxidoreductase (phosphrylating) (EC 1.2.1.38), encoded by LOC11430592.
- [FA0705] CoA 2:0 [Acetyl coenzyme A] + Glutamate + H+, proton <=> CoA + N-Acetyl-L-glutamate in the chloroplast. acetyl-CoA:L-glutamate N-acetyltransferase (EC 2.3.1.1), encoded by LOC25484110.
- alpha-Ketoglutarate, 2-Oxoglutarate + H+, proton + N-Acetylornithine <=> Glutamate + N-Acetyl-L-glutamate 5-semialdehyde in the chloroplast. N2-Acetyl-L-ornithine:2-oxoglutarate aminotransferase (EC 2.6.1.11), encoded by LOC25499934.
- Adenosine 5-triphosphate + Ammonia + Glutamate => Adenosine 5-diphosphate + Orthophosphate + Glutamine + H+, proton in the chloroplast. Gln synthetase (EC 6.3.1.2), encoded by LOC120575736 or LOC25486062 or lcl_NC_053043.1_prot_XP_013462707.1_951 or lcl_NC_053044.1_prot_XP_003600702.1_2624 or lcl_NC_053046.1_prot_XP_003616263.1_3548 or lcl_NC_053047.1_prot_XP_003619869.1_2382.
- H2O, water + 2 Adenosine 5-triphosphate + Glutamine + Bicarbonate => 2 Adenosine 5-diphosphate + Orthophosphate + Glutamate + 2 H+, proton + Carbamoyl phosphate in the chloroplast. CBP synthase (EC 6.3.5.5), encoded by lcl_NC_053043.1_prot_XP_003597156.1_4120 and At3g27740.

Subsystem: MetaCyc:L-arginine biosynthesis II (acetyl cycle)